One subsystem of Path2Models BMID000000142744, a genome-scale metabolic model of Mesotoga prima MesG1.Ag.4.2: 8 reactions and 6 genes.
The model assigns no subsystems; reactions are grouped by the KEGG pathway of their KEGG reaction, so a group may be only a fragment of its pathway. Arrows are two-way because the pipeline did not curate directions.

- Thiamin triphosphate + ADP <-> ATP + Thiamine diphosphate in the intracellular. ATP:thiamine-diphosphate phosphotransferase (EC 2.7.4.15, 2.7.6.2), encoded by THEBA_RS07625. KEGG R00616.
- H2O + Thiamine diphosphate <-> H(+) + thiamine(1+) monophosphate(2-) + phosphate in the intracellular. Thiamin diphosphate phosphohydrolase (EC 3.6.1.15), encoded by THEBA_RS14045. KEGG R00615.
- ATP + thiamine(1+) monophosphate(2-) <-> ADP + Thiamine diphosphate in the intracellular. ATP:thiamin-phosphate phosphotransferase (EC 2.7.4.16), encoded by THEBA_RS14045. KEGG R00617.
- H(+) + AMP + Thiamine diphosphate <-> ATP + Thiamine in the intracellular. ATP:thiamine diphosphotransferase (EC 2.7.6.2), encoded by THEBA_RS07625. KEGG R00619.
- Thiamin triphosphate + H2O <-> H(+) + Thiamine diphosphate + phosphate in the intracellular. Thiamin-triphosphate phosphohydrolase (EC 3.6.1.28), encoded by THEBA_RS07625. KEGG R00618.
- L-cysteine zwitterion + [Enzyme]-cysteine <-> L-alanine zwitterion + [Enzyme]-S-sulfanylcysteine in the intracellular. L-cysteine:[ThiI] sulfurtransferase (EC 2.8.1.7), encoded by THEBA_RS01700 or THEBA_RS03745. KEGG R07460.
- [Enzyme]-S-sulfanylcysteine + C15813 <-> C15814 in the intracellular. R07461, encoded by thiI. KEGG R07461.
- H(+) + pyruvate + D-glyceraldehyde 3-phosphate <-> CO(2) + 1-deoxy-D-xylulose 5-phosphate(2-) in the intracellular. 1-Deoxy-D-xylulose-5-phosphate pyruvate-lyase (carboxylating) (EC 2.2.1.7), encoded by dxs. KEGG R05636.

Genes: THEBA_RS07625, THEBA_RS14045, thiI, THEBA_RS01700, THEBA_RS03745, dxs

Subsystem: Thiamine metabolism